Pathway: D-Amino acid metabolism - Brucella suis bv. 3
KEGG pathway bsz00470
Organism: Brucella suis bv. 3 (Prokaryotes > Bacteria > Alphaproteobacteria > Brucella)
Derived from the reference map by orthology, which does not show that the pathway is active here.
Class: Metabolism > Metabolism of other amino acids

Hydroxyproline degradation, trans-4-hydroxy-L-proline => 2-oxoglutarate (module M00948, partly present)
1) Hydroxyproline <=> cis-4-Hydroxy-D-proline (R03296, EC 5.1.1.8). Catalysed by 4-hydroxyproline epimerase: prpA (DK67_555).
2) cis-4-Hydroxy-D-proline => 1-Pyrroline-4-hydroxy-2-carboxylate. Reaction R11428. No gene is listed for this step.
3) 1-Pyrroline-4-hydroxy-2-carboxylate => 2,5-Dioxopentanoate. 1-Pyrroline-4-hydroxy-2-carboxylate + H2O <=> 2,5-Dioxopentanoate + Ammonia (R02280, EC 3.5.4.22). Catalysed by 1-pyrroline-4-hydroxy-2-carboxylate deaminase: dapA (DK67_2260).
4) 2,5-Dioxopentanoate => 2-Oxoglutarate. Reaction R00264. No gene is listed for this step.

Further reactions
  D-Ornithine <=> 5-Amino-2-oxopentanoic acid. D-Ornithine + 2-Oxo acid <=> 5-Amino-2-oxopentanoic acid + D-Amino acid (R02459, EC 2.6.1.21). Catalysed by D-alanine transaminase: DK67_2887.
  D-Arginine <=> 5-Guanidino-2-oxopentanoate. D-Arginine + 2-Oxo acid <=> 5-Guanidino-2-oxopentanoate + D-Amino acid (R02924, EC 2.6.1.21). Catalysed by D-alanine transaminase: DK67_2887.
  L-Alanine <=> D-Alanine (R00401, EC 5.1.1.1). Catalysed by alanine racemase: alr (DK67_2876).
  D-Alanine <=> Pyruvate. D-Alanine + 2-Oxoglutarate <=> Pyruvate + D-Glutamate (R01148, EC 2.6.1.21). Catalysed by D-alanine transaminase: DK67_2887.
  D-Alanine => D-Alanyl-D-alanine. ATP + 2 D-Alanine <=> ADP + Orthophosphate + D-Alanyl-D-alanine (R01150, EC 6.3.2.4). Catalysed by D-alanine-D-alanine ligase: ddlA (DK67_1026), DK67_879.
  D-Alanine <=> Pyruvate. D-Amino acid + Pyruvate <=> 2-Oxo acid + D-Alanine (R01344, EC 2.6.1.21). Catalysed by D-alanine transaminase: DK67_2887.
  D-Glutamine => D-Glutamate. D-Glutamine + H2O <=> D-Glutamate + Ammonia (R01579, EC 3.5.1.2). Catalysed by phosphoribosylformylglycinamidine synthase subunit PurQ / glutaminase: purQ (DK67_1746).
  D-Glutamate => UDP-N-acetylmuramoyl-L-alanyl-D-glutamate. ATP + UDP-N-acetylmuramoyl-L-alanine + D-Glutamate <=> ADP + Orthophosphate + UDP-N-acetylmuramoyl-L-alanyl-D-glutamate (R02783, EC 6.3.2.9). Catalysed by UDP-N-acetylmuramoylalanine--D-glutamate ligase: murD (DK67_874).
  N-Acetyl-D-glutamate <=> N-Acetyl-L-glutamate (R13097, EC 5.1.1.25). Catalysed by L-Ala-D/L-Glu epimerase / N-acetyl-D-glutamate racemase: DK67_1913.
  L-Glutamate <=> D-Glutamate (R00260, EC 5.1.1.3). Catalysed by glutamate racemase: murI (DK67_1098).
  D-Phenylalanine => Phenylpyruvate. D-Phenylalanine + H2O + Quinone <=> Phenylpyruvate + Ammonia + Hydroquinone (R01374, EC 1.4.5.1). Catalysed by D-amino-acid dehydrogenase: DK67_2877.
  D-Phenylalanine <=> Phenylpyruvate. D-Phenylalanine + 2-Oxoglutarate <=> Phenylpyruvate + D-Glutamate (R01582, EC 2.6.1.21). Catalysed by D-alanine transaminase: DK67_2887.
  LL-2,6-Diaminoheptanedioate <=> meso-2,6-Diaminoheptanedioate (R02735, EC 5.1.1.7). Catalysed by diaminopimelate epimerase: dapF (DK67_425).
  meso-2,6-Diaminoheptanedioate => L-Lysine. meso-2,6-Diaminoheptanedioate <=> L-Lysine + CO2 (R00451, EC 4.1.1.20). Catalysed by diaminopimelate decarboxylase: lysA (DK67_380).
  D-Lysine => 6-Amino-2-oxohexanoate. D-Lysine + 2-Oxo acid <=> 6-Amino-2-oxohexanoate + D-Amino acid (R02851, EC 2.6.1.21). Catalysed by D-alanine transaminase: DK67_2887.
